Vitamins and Cofactor Biosynthesis in an organism or community that the file does not name
Subsystem of 700447 (SBRG/Pseudomonas_putida_GEMs), a genome-scale metabolic model of an organism or community that the file does not name. It holds 5 reactions and 5 genes.
The model file names no subsystems; reactions are grouped by the subsystem or pathway that their identifiers have in BiGG, VMH, KEGG or MetaCyc, so a group may be only a fragment of its pathway.

1. adenosylcobinamide phosphate synthase (ADCPS1), EC 6.3.1.10
   Adenosyl-cobyric acid + 1-Aminopropan-2-ol + ATP -> Adenosyl cobinamide + ADP + H+ + Phosphate  (cytosol)
   Genes: PP_1676 and PP_1675

2. adenosylcobinamide phosphate synthase (ADCPS2), EC 6.3.1.10
   Adenosyl-cobyric acid + D-1-Aminopropan-2-ol O-phosphate + ATP -> Adenosyl cobinamide phosphate + ADP + H+ + Phosphate  (cytosol)
   Genes: PP_1676 and PP_1675

3. Cob(II)yrinate a,c-diamide synthase (glutamine-hydrolysing) (CYRDAS)
   2 ATP + Cobyrinate + 2 L-Glutamine + H2O -> 2 ADP + Cob(II)yrinate a,c diamide + 2 L-Glutamate + H+ + Diphosphate  (cytosol)
   Genes: 12633_01240

4. cob II yrinic acid a c diamide reductase (CYRDAR)
   2 Cob(II)yrinate a,c diamide + NADH -> 2 Cob(I)yrinate a,c diamide + H+ + NAD+  (cytosol)
   Genes: PP_1674
   MetaNetX MNXR96983

5. Precorrin-5 C1-methyltransferase (CPC5MT), EC 2.1.1.-
   S-Adenosyl-L-methionine + Cobalt-precorrin 5 + H2O -> Acetaldehyde + S-Adenosyl-L-homocysteine + Cobalt-precorrin 6 + H+  (cytosol)
   Genes: 12633_04953

Genes: PP_1676, PP_1675, PP_1674, 12633_01240, 12633_04953